Alanine and Aspartate Metabolism in an organism or community that the file does not name
Subsystem of B_fragilis (behzadk/ParaGEM), a genome-scale metabolic model of an organism or community that the file does not name. It holds 8 reactions and 13 genes.
The model file names no subsystems; reactions are grouped by the subsystem or pathway that their identifiers have in BiGG, VMH, KEGG or MetaCyc, so a group may be only a fragment of its pathway.

1. Alanine racemase (ALAR), EC 5.1.1.1
   L-Alanine ⇌ D-Alanine  (cytosol)
   Genes: CAH06560_1

2. L-alanine transaminase (ALATA_L), EC 2.6.1.2
   2-Oxoglutarate + L-Alanine ⇌ L-Glutamate + Pyruvate  (cytosol)
   Genes: CAH07302_1

3. Aspartate transaminase (ASPTA), EC 2.6.1.1
   2-Oxoglutarate + L-Aspartate ⇌ L-Glutamate + Oxaloacetate  (cytosol)
   Genes: CAH06300_1 or CAH07302_1 or CAH07597_1 or CAH07805_1 or CAH08365_1 or CAH09396_1 or CAH09537_1

4. L-asparaginase (ASNNpp), EC 3.5.1.38
   L-Asparagine + H2O → L-Aspartate + Ammonium  (periplasm)
   Genes: CAH08377_1 or CAH09714_1

5. L-asparaginase (ASNN), EC 3.5.1.38
   L-Asparagine + H2O → L-Aspartate + Ammonium  (cytosol)
   Genes: CAH08377_1 or CAH09714_1

6. Asparagine synthase (glutamine-hydrolysing) (ASNS1), EC 6.3.5.4
   L-Aspartate + ATP + L-Glutamine + H2O → AMP + L-Asparagine + L-Glutamate + H+ + Diphosphate  (cytosol)
   Genes: CAH08360_1

7. Asparagine synthetase (ASNS2), EC 6.3.1.1
   L-Aspartate + ATP + Ammonium → AMP + L-Asparagine + H+ + Diphosphate  (cytosol)
   Genes: CAH09288_1

8. L-aspartase (ASPT), EC 4.3.1.1
   L-Aspartate → Fumarate + Ammonium  (cytosol)
   Genes: CAH09712_1

Genes: CAH06560_1, CAH07302_1, CAH08377_1, CAH09714_1, CAH08360_1, CAH09288_1, CAH09712_1, CAH06300_1, CAH07597_1, CAH07805_1, CAH08365_1, CAH09396_1, CAH09537_1